output_orthofinder_from_IAI1 (PaulineGHG/aucomana): glycerol degradation to butanol
Organism: an organism or community that the file does not name
6 reactions and 10 genes.

1. enolase (2PGADEHYDRAT-RXN)
   2-phospho-D-glycerate <-> H2O + phosphoenolpyruvate  (cytosol)
   Genes: (EcHS_A1654) or (EcHS_A2923)

2. pyruvate kinase I (PEPDEPHOS-RXN)
   H+ + phosphoenolpyruvate + ADP -> pyruvate + ATP  (cytosol)
   Genes: (EcHS_A1757) or (EcHS_A1947)

3. phosphoglycero mutase III, cofactor-independent (3PGAREARR-RXN)
   2-phospho-D-glycerate <-> 3-phospho-D-glycerate  (cytosol)
   Genes: (EcHS_A3824) or (EcHS_A0809)

4. phosphoglycerate kinase (PHOSGLYPHOS-RXN)
   3-phospho-D-glycerate + ATP <-> 3-phospho-D-glyceroyl phosphate + ADP  (cytosol)
   Genes: EcHS_A3084

5. glyceraldehyde-3-phosphate dehydrogenase C (GAPOXNPHOSPHN-RXN)
   D-glyceraldehyde 3-phosphate + phosphate + NAD+ <-> H+ + 3-phospho-D-glyceroyl phosphate + NADH  (cytosol)
   Genes: (EcHS_A1864) or (EcHS_A1499)

6. triosephosphate isomerase (TRIOSEPISOMERIZATION-RXN)
   D-glyceraldehyde 3-phosphate <-> glycerone phosphate  (cytosol)
   Genes: EcHS_A4150